A KEGG organism pathway
Organism: Enterobacter hormaechei subsp. xiangfangensis 34399 (Prokaryotes > Bacteria > Enterobacteria > Enterobacter)
Projected from a reference pathway through KEGG orthologs, so not all of it need apply to this organism.

[Reaction sequence 1]
(1) L-Glutamate => gamma-L-Glutamyl-L-cysteine. ATP + L-Glutamate + L-Cysteine <=> ADP + Orthophosphate + gamma-L-Glutamyl-L-cysteine (R00894, EC 6.3.2.2). Catalysed by glutamate---cysteine ligase: LI66_17500; glutamate---cysteine ligase / carboxylate-amine ligase: LI66_05485.
(2) gamma-L-Glutamyl-L-cysteine => Glutathione. ATP + gamma-L-Glutamyl-L-cysteine + Glycine <=> ADP + Orthophosphate + Glutathione (R00497, EC 6.3.2.3). Catalysed by glutathione synthase: LI66_18745.

[Further reactions]
* 5-Oxoproline => L-Glutamate. ATP + 5-Oxoproline + 2 H2O <=> ADP + Orthophosphate + L-Glutamate (R00251, EC 3.5.2.9). Catalysed by 5-oxoprolinase (ATP-hydrolysing) subunit A: LI66_06220; 5-oxoprolinase (ATP-hydrolysing) subunit B: LI66_06210; 5-oxoprolinase (ATP-hydrolysing) subunit C: LI66_06215.
* NADPH + Glutathione disulfide => NADP+ + Glutathione. 2 Glutathione + NADP+ <=> Glutathione disulfide + NADPH + H+ (R00115, EC 1.8.1.7). Catalysed by glutathione reductase (NADPH): LI66_21615.
* Glutathione => Glutathione disulfide. Hydrogen peroxide + 2 Glutathione <=> Glutathione disulfide + 2 H2O (R00274, EC 1.11.1.9). Catalysed by glutathione peroxidase: btuE (LI66_09180).
* Glutathione => Cys-Gly + L-Glutamate. Glutathione + H2O <=> Cys-Gly + L-Glutamate (R00494, EC 3.4.19.13). Catalysed by gamma-glutamyltranspeptidase / glutathione hydrolase: ggt (LI66_21155).
* Cys-Gly => Glycine + L-Cysteine. Cys-Gly + H2O <=> L-Cysteine + Glycine (R00899, EC 3.4.11.1, 3.4.11.2, 3.4.11.23, 3.4.13.-). Catalysed by leucyl aminopeptidase: LI66_16005, LI66_20125; aminopeptidase N: pepN (LI66_07625); dipeptidase D: LI66_04380; PepB aminopeptidase: LI66_16250.
* Glutathione + L-Amino acid => (5-L-Glutamyl)-L-amino acid + Cys-Gly. Glutathione + L-Amino acid <=> Cys-Gly + (5-L-Glutamyl)-L-amino acid (R01262, EC 2.3.2.2). Catalysed by gamma-glutamyltranspeptidase / glutathione hydrolase: ggt.
* Spermidine + Glutathione => Glutathionylspermidine. ATP + Glutathione + Spermidine <=> ADP + Orthophosphate + Glutathionylspermidine (R01917, EC 6.3.1.8). Catalysed by glutathionylspermidine amidase/synthetase: LI66_18940.
* Glutathionylspermidine => Spermidine + Glutathione. Glutathionylspermidine + H2O <=> Glutathione + Spermidine (R01918, EC 3.5.1.78). Catalysed by glutathionylspermidine amidase/synthetase: LI66_18940.
* RX + Glutathione => R-S-Glutathione. RX + Glutathione <=> Halide + R-S-Glutathione (R03522, EC 2.5.1.18). Catalysed by glutathione S-transferase: LI66_01640, LI66_07060, LI66_09670, LI66_15445.
* R-S-Glutathione => R-S-Cysteinylglycine + L-Glutamate. R-S-Glutathione + H2O <=> R-S-Cysteinylglycine + L-Glutamate (R03916, EC 2.3.2.2). Catalysed by gamma-glutamyltranspeptidase / glutathione hydrolase: ggt.
* R-S-Cysteinylglycine => S-Substituted L-cysteine + Glycine. R-S-Cysteinylglycine + H2O <=> S-Substituted L-cysteine + Glycine (R04951, EC 3.4.11.1, 3.4.11.2, 3.4.11.23, 3.4.13.-). Catalysed by leucyl aminopeptidase: LI66_16005, LI66_20125; aminopeptidase N: pepN; dipeptidase D: LI66_04380; PepB aminopeptidase: LI66_16250.
* Glutathione <=> Cys-Gly + 5-Oxoproline (R11861, EC 4.3.2.7). Catalysed by glutathione-specific gamma-glutamylcyclotransferase: LI66_12530.
* NADP+ => NADPH. Isocitrate + NADP+ <=> 2-Oxoglutarate + CO2 + NADPH + H+ (R00267, EC 1.1.1.42). Catalysed by isocitrate dehydrogenase: LI66_08495.
* NADP+ => NADPH. 6-Phospho-D-gluconate + NADP+ <=> D-Ribulose 5-phosphate + CO2 + NADPH + H+ (R01528, EC 1.1.1.44). Catalysed by 6-phosphogluconate dehydrogenase: LI66_14470.
* NADP+ => NADPH. beta-D-Glucose 6-phosphate + NADP+ <=> D-Glucono-1,5-lactone 6-phosphate + NADPH + H+ (R02736, EC 1.1.1.363, 1.1.1.49). Catalysed by glucose-6-phosphate 1-dehydrogenase: LI66_13610.
* L-Ornithine => Putrescine. L-Ornithine <=> Putrescine + CO2 (R00670, EC 4.1.1.17). Catalysed by ornithine decarboxylase: LI66_06160, LI66_18880.
* Putrescine => Spermidine. S-Adenosylmethioninamine + Putrescine <=> 5'-Methylthioadenosine + Spermidine (R01920, EC 2.5.1.16). Catalysed by spermidine synthase: LI66_03845.
* Cadaverine => Aminopropylcadaverine. S-Adenosylmethioninamine + Cadaverine <=> 5'-Methylthioadenosine + Aminopropylcadaverine (R08359, EC 2.5.1.16). Catalysed by spermidine synthase: LI66_03845.

[Compounds on the reference map, across all species]
NADPH; NADP+; Acetyl-CoA; L-Glutamate; Glycine; Glutathione; Ascorbate; L-Ornithine; L-Cysteine; Glutathione disulfide; Putrescine; L-Amino acid; Spermidine; gamma-L-Glutamyl-L-cysteine; Spermine; RX; Cys-Gly; Cadaverine; 5-Oxoproline; Trypanothione; R-S-Glutathione; Trypanothione disulfide; Bis-gamma-glutamylcystine; (5-L-Glutamyl)-L-amino acid; Dehydroascorbate; S-Substituted L-cysteine; S-Substituted N-acetyl-L-cysteine; R-S-Cysteinylglycine; Glutathionylspermidine; Glutathionylspermine; Bis(glutathionyl)spermine; Bis(glutathionyl)spermine disulfide; Aminopropylcadaverine; Glutathionylaminopropylcadaverine; Homotrypanothione; Homotrypanothione disulfide; Tryparedoxin; Tryparedoxin disulfide

This pathway is Glutathione metabolism - Enterobacter hormaechei subsp. xiangfangensis 34399.
KEGG pathway eclx00480
Class: Metabolism > Metabolism of other amino acids

[Modules complete in this genome]
* Glutathione biosynthesis, glutamate => glutathione (M00118)

[Related pathways]
* Arginine biosynthesis; Alanine, aspartate and glutamate metabolism; Cysteine and methionine metabolism; Taurine and hypotaurine metabolism; Cyanoamino acid metabolism
